Biotin metabolism in Cutibacterium acnes HL086PA1
Subsystem of AGORA2 Cutibacterium acnes HL086PA1, a genome-scale metabolic model of Cutibacterium acnes HL086PA1, version 2.01. It holds 8 reactions and 6 genes.

1. 8-amino-7-oxononanoate synthase (AOXSr), EC 2.3.1.47
   L-alanine + proton + Pimeloyl-CoA <=> 8-Amino-7-oxononanoate + Carbon dioxide + Coenzyme A  (cytosol)

2. adenosylmethionine-8-amino-7-oxononanoate transaminase (AMAOTr), EC 2.6.1.62
   8-Amino-7-oxononanoate + S-Adenosyl-L-methionine <=> S-Adenosyl-4-methylthio-2-oxobutanoate + 7,8-Diaminononanoate  (cytosol)
   Genes: 765093.3.1689.peg

3. dethiobiotin synthase (DBTS), EC 6.3.3.3
   ATP + Carbon dioxide + 7,8-Diaminononanoate => ADP + Dethiobiotin + 3 proton + hydrogenphosphate  (cytosol)
   Genes: 765093.3.1690.peg

4. Biotin synthase (BTS4), EC 2.8.1.6
   S-Adenosyl-L-methionine + Dethiobiotin + Sulfur => Biotin + 5-Deoxyadenosine + proton + L-methionine  (cytosol)
   Genes: 765093.3.363.peg

5. Biotin-[Acetyl Coenzyme A-Carboxylase] Ligase (BACCL), EC 6.2.1.11, 6.3.4.10, 6.3.4.11, 6.3.4.15, 6.3.4.9
   ATP + Biotin + proton => Biotinyl-5-AMP + Diphosphate  (cytosol)
   Genes: WP_002526341.1

6. biotin-[acetyl-CoA-carboxylase] ligase, irreversible (BACCLi), EC 6.2.1.11, 6.3.4.9, 6.3.4.10, 6.3.4.11, 6.3.4.15
   Biotinyl-5-AMP + Diphosphate => ATP + Biotin + proton  (cytosol)
   Genes: WP_002526341.1

7. Holocarboxylase Synthestase (Biotin Protein Ligase) (BTNPL)
   Apocarboxylase (Lys residue) + Biotinyl-5-AMP => AMP + Holocarboxylase (biotin covalent bound to Lys residue of apoC) + proton  (cytosol)
   Genes: WP_002526341.1

8. biotin-carboxyl-carrier-protein:carbon-dioxide ligase (ADP-forming) (BTNCLi)
   Holocarboxylase (biotin covalent bound to Lys residue of apoC) + ATP + Bicarbonate => ADP + Carboxybiotin-carboxyl-carrier protein + proton + hydrogenphosphate  (cytosol)
   Genes: (HMPREF9591_RS00250 and unknown gene and HMPREF9591_RS00250 and unknown gene) or WP_002550370.1